One subsystem of Path2Models BMID000000140596, a genome-scale metabolic model of Olsenella uli (strain ATCC 49627 / DSM 7084 / CIP 109912 / JCM 12494 / VPI D76D-27C): 5 reactions and 4 genes.
The model assigns no subsystems; reactions are grouped by the KEGG pathway of their KEGG reaction, so a group may be only a fragment of its pathway. Arrows are two-way because the pipeline did not curate directions.

1. Acetyl-CoA:acetyl-CoA C-acetyltransferase, EC 2.3.1.16, 2.3.1.9
   CoA + acetoacetyl-CoA(4-) <-> 2 acetyl-CoA(4-)  (intracellular)
   Genes: OLSU_RS02585

2. (S)-3-Hydroxybutanoyl-CoA:NAD+ oxidoreductase, EC 1.1.1.157, 1.1.1.211, 1.1.1.35
   H(+) + NADH(2-) + acetoacetyl-CoA(4-) <-> (S)-3-hydroxybutanoyl-CoA(4-) + NAD(+)  (intracellular)
   Genes: OLSU_RS01420

3. (S)-3-Hydroxybutanoyl-CoA hydro-lyase, EC 4.2.1.-, 4.2.1.116, 4.2.1.17, 4.2.1.55
   H2O + crotonoyl-CoA(4-) <-> (S)-3-hydroxybutanoyl-CoA(4-)  (intracellular)
   Genes: MetaCyc_GHMD_187_MONOMER

4. indole-3-ethanol:NADP+ oxidoreductase, EC 1.1.1.-, 1.1.1.191, 1.1.1.2
   H(+) + indole-3-acetaldehyde + NADPH <-> tryptophol + NADP(+)  (intracellular)
   Genes: MetaCyc_GHMD_303_MONOMER

5. R04293
   H2O + quinolinate(2-) <-> cis,cis-2-amino-3-(3-oxoprop-1-enyl)but-2-enedioate  (intracellular)

Genes: OLSU_RS02585, OLSU_RS01420, MetaCyc_GHMD_187_MONOMER, MetaCyc_GHMD_303_MONOMER

Subsystem: Tryptophan metabolism